One subsystem of Lactobacillus plantarum strain DmCS_001 (Tjmoutinho/Lactobacillus), a genome-scale metabolic model of Lactiplantibacillus plantarum: 10 reactions and 15 genes.
The model file names no subsystems; reactions are grouped by the subsystem or pathway that their identifiers have in BiGG, VMH, KEGG or MetaCyc, so a group may be only a fragment of its pathway.

- ATP + Glucose-1-phosphate ⇌ PPi + ADPglucose in the cytosol. ATP:alpha-D-glucose-1-phosphate adenylyltransferase (EC 2.7.7.27), encoded by 1590_._143_._peg_._3056 and 1590_._143_._peg_._3057.
- Phosphate + TRHL ⇌ D-Glucose + beta-D-Glucose 1-phosphate in the cytosol. alpha,alpha-Trehalose:orthophosphate beta-D-glucosyltransferase (EC 2.4.1.64), encoded by 1590_._143_._peg_._1376 or 1590_._143_._peg_._2820.
- Phosphate + Maltose ⇌ D-Glucose + beta-D-Glucose 1-phosphate in the cytosol. Maltose:phosphate 1-beta-D-glucosyltransferase (EC 2.4.1.8), encoded by 1590_._143_._peg_._1376 or 1590_._143_._peg_._2820.
- H2O + Trehalose 6-phosphate ⇌ D-Glucose + D-glucose-6-phosphate in the cytosol. alpha,alpha-Trehalose-6-phosphate phosphoglucohydrolase (EC 3.2.1.122, 3.2.1.93), encoded by 1590_._143_._peg_._2204 or 1590_._143_._peg_._487.
- H2O + Amylotriose ⇌ D-Glucose + Maltose in the cytosol. Maltodextrin glucosidase (maltotriose) (EC 2.4.1.8, 3.2.1.20), encoded by 1590_._143_._peg_._1369 or 1590_._143_._peg_._2260 or 1590_._143_._peg_._2263.
- H2O + Maltose → 2 D-Glucose in the cytosol. maltose glucohydrolase (EC 3.2.1.20), encoded by (1590_._143_._peg_._1369 or 1590_._143_._peg_._2260 or 1590_._143_._peg_._2263) or 1590_._143_._peg_._1019 or 1590_._143_._peg_._2985.
- beta-D-Glucose 1-phosphate ⇌ beta-D-Glucose 6-phosphate in the cytosol. beta-D-Glucose 1-phosphate 1,6-phosphomutase (EC 5.4.2.6), encoded by (1590_._143_._peg_._3064 or 1590_._143_._peg_._3112) or (1590_._143_._peg_._3064 or 1590_._143_._peg_._3112).
- H2O + CELB → 2 beta-D-Glucose in the cytosol. cellobiose glucohydrolase (EC 3.2.1.21), encoded by 1590_._143_._peg_._2983.
- H+ + Glucose-1-phosphate + 1,3-Bisphospho-D-glycerate ⇌ 3-Phosphoglycerate + alpha-D-glucose-1,6-biphosphate in the cytosol. 3-phospho-D-glyceroyl-phosphate:alpha-D-glucose-1-phosphate 6-phosphotransferase (EC 2.7.1.106), encoded by 1590_._143_._peg_._142.
- H2O + CELB → 2 D-Glucose in the cytosol. cellobiose glucohydrolase (EC 3.2.1.21, 3.2.1.74), encoded by 1590_._143_._peg_._2983.

Subsystem: Starch and sucrose metabolism